A KEGG organism pathway
Organism: Desulfobaculum bizertense (Prokaryotes > Bacteria > Thermodesulfobacteriota > Desulfobaculum) (part 2 of 5)
Projected from a reference pathway through KEGG orthologs, so not all of it need apply to this organism.

Reaction sequence 18
3. (2R,3S)-3-Isopropylmalate <=> 4-Methyl-2-oxopentanoate. (2R,3S)-3-Isopropylmalate + NAD+ <=> (2S)-2-Isopropyl-3-oxosuccinate + NADH + H+ (R04426, EC 1.1.1.85). Catalysed by 3-isopropylmalate dehydrogenase: leuB (LWC08_01380). Then: 4-Methyl-2-oxopentanoate + CO2 <=> (2S)-2-Isopropyl-3-oxosuccinate (R01652). Non-enzymatic.

Reaction sequence 19
1. Sulfate <=> Adenylyl sulfate. ATP + Sulfate <=> Diphosphate + Adenylyl sulfate (R00529, EC 2.7.7.4). Catalysed by sulfate adenylyltransferase: sat (LWC08_14805).
2. Adenylyl sulfate <=> Sulfite. AMP + Sulfite + FAD <=> Adenylyl sulfate + FADH2 (R08553, EC 1.8.99.2). Catalysed by adenylylsulfate reductase, subunit A: aprA (LWC08_14795); adenylylsulfate reductase, subunit B: aprB (LWC08_14800).
3. Sulfite <=> Protein-trisulfide. Protein-trisulfide + NAD+ + 3 H2O <=> Protein dithiol + Sulfite + NADH + H+ (R00861, EC 1.8.1.22). Catalysed by dissimilatory sulfite reductase alpha subunit: dsrA (LWC08_10495); dissimilatory sulfite reductase beta subunit: dsrB (LWC08_10490).
4. Protein-trisulfide <=> Hydrogen sulfide. Hydrogen sulfide + Protein dithiol + 2 p-Benzoquinone <=> Protein-trisulfide + 2 Hydroquinone (R13227, EC 1.8.5.10). Catalysed by [DsrC]-trisulfide reductase subunit M: dsrM (LWC08_13065); [DsrC]-trisulfide reductase subunit K: LWC08_13060; [DsrC]-trisulfide reductase subunit J: dsrJ (LWC08_13055); [DsrC]-trisulfide reductase subunit O: LWC08_13050; [DsrC]-trisulfide reductase subunit P: nrfD (LWC08_13045).

Reaction sequence 20 (genes listed for only part of it)
1. Pyruvate + Thiamin diphosphate => 2-(alpha-Hydroxyethyl)thiamine diphosphate. Pyruvate + Thiamin diphosphate <=> 2-(alpha-Hydroxyethyl)thiamine diphosphate + CO2 (R00014, EC 2.2.1.6). Catalysed by acetolactate synthase I/II/III large subunit: ilvB; acetolactate synthase I/III small subunit: ilvN.
2. 2-(alpha-Hydroxyethyl)thiamine diphosphate + Enzyme N6-(lipoyl)lysine => [Dihydrolipoyllysine-residue acetyltransferase] S-acetyldihydrolipoyllysine + Thiamin diphosphate. Reaction R03270. No gene is listed for this step.
3. [Dihydrolipoyllysine-residue acetyltransferase] S-acetyldihydrolipoyllysine => Acetyl-CoA + Enzyme N6-(dihydrolipoyl)lysine. Reaction R02569. No gene is listed for this step.
- Alternative to steps 1-3: Pyruvate <=> Acetyl-CoA. Pyruvate + CoA + NAD+ <=> Acetyl-CoA + CO2 + NADH + H+ (R00209, EC 1.2.1.104). Catalysed by dihydrolipoyl dehydrogenase: lpdA. Alternatively: 2 Reduced ferredoxin + Acetyl-CoA + CO2 + 2 H+ <=> 2 Oxidized ferredoxin + Pyruvate + CoA (R01196, EC 1.2.7.1, 1.2.7.11). Catalysed by 2-oxoglutarate/2-oxoacid ferredoxin oxidoreductase subunit alpha: LWC08_05450, LWC08_09345, LWC08_11680; 2-oxoglutarate/2-oxoacid ferredoxin oxidoreductase subunit beta: LWC08_05445, LWC08_09350, LWC08_11685; pyruvate-ferredoxin/flavodoxin oxidoreductase: nifJ (LWC08_14345). Alternatively: Pyruvate + CoA + Oxidized flavodoxin <=> Acetyl-CoA + CO2 + Reduced flavodoxin (R10866, EC 1.2.8.1). Catalysed by pyruvate-ferredoxin/flavodoxin oxidoreductase: nifJ.
4. Enzyme N6-(dihydrolipoyl)lysine <=> Enzyme N6-(lipoyl)lysine. Enzyme N6-(dihydrolipoyl)lysine + NAD+ <=> Enzyme N6-(lipoyl)lysine + NADH + H+ (R07618, EC 1.8.1.4). Catalysed by dihydrolipoyl dehydrogenase: lpdA.

Reaction sequence 21
1. D-Glucose 1-phosphate <=> dTDP-glucose. dTTP + D-Glucose 1-phosphate <=> Diphosphate + dTDP-glucose (R02328, EC 2.7.7.24). Catalysed by glucose-1-phosphate thymidylyltransferase: rfbA (LWC08_10550).
2. dTDP-glucose <=> dTDP-4-oxo-6-deoxy-D-glucose. dTDP-glucose <=> dTDP-4-oxo-6-deoxy-D-glucose + H2O (R06513, EC 4.2.1.46). Catalysed by dTDP-glucose 4,6-dehydratase: rfbB (LWC08_07650).
3. dTDP-4-oxo-6-deoxy-D-glucose <=> dTDP-4-dehydro-beta-L-rhamnose (R06514, EC 5.1.3.13). Catalysed by dTDP-4-dehydrorhamnose 3,5-epimerase: rfbC (LWC08_13645).
4. dTDP-4-dehydro-beta-L-rhamnose <=> dTDP-L-rhamnose. dTDP-L-rhamnose + NADP+ <=> dTDP-4-dehydro-beta-L-rhamnose + NADPH + H+ (R02777, EC 1.1.1.133). Catalysed by dTDP-4-dehydrorhamnose reductase: rfbD (LWC08_07655).

Reaction sequence 22
1. Octanoyl-[acp] <=> [Lipoyl-carrier protein E2]-N6-octanoyl-L-lysine. Octanoyl-[acp] + Lipoyl-carrier protein E2 <=> [Lipoyl-carrier protein E2]-N6-octanoyl-L-lysine + Acyl-carrier protein (R12427, EC 2.3.1.181). Catalysed by lipoyl(octanoyl) transferase: lipB (LWC08_07735).
2. [Lipoyl-carrier protein E2]-N6-octanoyl-L-lysine <=> Enzyme N6-(dihydrolipoyl)lysine. [Lipoyl-carrier protein E2]-N6-octanoyl-L-lysine + [Fe-S] cluster scaffold protein carrying a [4Fe-4S]2+ cluster + 2 S-Adenosyl-L-methionine + 2 Reduced [2Fe-2S] ferredoxin + 8 H+ <=> Enzyme N6-(dihydrolipoyl)lysine + [Fe-S] cluster scaffold protein + 2 Hydrogen sulfide + 4 Fe2+ + 2 L-Methionine + 2 5'-Deoxyadenosine + 2 Oxidized [2Fe-2S] ferredoxin (R12423, EC 2.8.1.8). Catalysed by lipoyl synthase: lipA (LWC08_07730).
3. From the substrate of step 1: Octanoyl-[acp] <=> [Glycine cleavage system H]-N6-octanoyl-L-lysine. Octanoyl-[acp] + Glycine cleavage system H <=> [Glycine cleavage system H]-N6-octanoyl-L-lysine + Acyl-carrier protein (R12428, EC 2.3.1.181). Catalysed by lipoyl(octanoyl) transferase: lipB.
4. [Glycine cleavage system H]-N6-octanoyl-L-lysine <=> Dihydrolipoylprotein. [Glycine cleavage system H]-N6-octanoyl-L-lysine + [Fe-S] cluster scaffold protein carrying a [4Fe-4S]2+ cluster + 2 S-Adenosyl-L-methionine + 2 Reduced [2Fe-2S] ferredoxin + 8 H+ <=> Dihydrolipoylprotein + [Fe-S] cluster scaffold protein + 2 Hydrogen sulfide + 4 Fe2+ + 2 L-Methionine + 2 5'-Deoxyadenosine + 2 Oxidized [2Fe-2S] ferredoxin (R12424, EC 2.8.1.8). Catalysed by lipoyl synthase: lipA.

Reaction sequence 23
1. Dimethylallyl diphosphate + Isopentenyl diphosphate <=> Geranyl diphosphate. Dimethylallyl diphosphate + Isopentenyl diphosphate <=> Diphosphate + Geranyl diphosphate (R01658, EC 2.5.1.1). Catalysed by geranylgeranyl diphosphate synthase, type II: LWC08_07350.
2. Geranyl diphosphate + Isopentenyl diphosphate <=> trans,trans-Farnesyl diphosphate. Geranyl diphosphate + Isopentenyl diphosphate <=> Diphosphate + trans,trans-Farnesyl diphosphate (R02003, EC 2.5.1.10). Catalysed by geranylgeranyl diphosphate synthase, type II: LWC08_07350.
3. trans,trans-Farnesyl diphosphate + Isopentenyl diphosphate <=> Geranylgeranyl diphosphate. trans,trans-Farnesyl diphosphate + Isopentenyl diphosphate <=> Diphosphate + Geranylgeranyl diphosphate (R02061, EC 2.5.1.29). Catalysed by geranylgeranyl diphosphate synthase, type II: LWC08_07350.

Reaction sequence 24
1. L-Glutamate <=> L-Glutamyl 5-phosphate. ATP + L-Glutamate <=> ADP + L-Glutamyl 5-phosphate (R00239, EC 2.7.2.11). Catalysed by glutamate 5-kinase: proB (LWC08_09965).
2. L-Glutamyl 5-phosphate <=> L-Glutamate 5-semialdehyde. L-Glutamate 5-semialdehyde + Orthophosphate + NADP+ <=> L-Glutamyl 5-phosphate + NADPH + H+ (R03313, EC 1.2.1.41). Catalysed by glutamate-5-semialdehyde dehydrogenase: LWC08_00570.
3. L-Glutamate 5-semialdehyde <=> (S)-1-Pyrroline-5-carboxylate. L-Glutamate 5-semialdehyde <=> (S)-1-Pyrroline-5-carboxylate + H2O (R03314). Non-enzymatic.
4. (S)-1-Pyrroline-5-carboxylate <=> L-Proline. L-Proline + NADP+ <=> (S)-1-Pyrroline-5-carboxylate + NADPH + H+ (R01251, EC 1.5.1.2). Catalysed by pyrroline-5-carboxylate reductase: proC (LWC08_06150).

Reaction sequence 25
1. alpha-D-Glucose <=> alpha-D-Glucose 6-phosphate. Reaction R01786 (LWC08_00510), as in step 1 of reaction sequence 4.
2. alpha-D-Glucose 6-phosphate <=> D-Glucose 1-phosphate. D-Glucose 1-phosphate <=> alpha-D-Glucose 6-phosphate (R00959, EC 5.4.2.2). Catalysed by phosphomannomutase / phosphoglucomutase: LWC08_13860.
3. D-Glucose 1-phosphate <=> UDP-glucose. UTP + D-Glucose 1-phosphate <=> Diphosphate + UDP-glucose (R00289, EC 2.7.7.9). Catalysed by UTP--glucose-1-phosphate uridylyltransferase: galU (LWC08_00470).

Reaction sequence 26
1. Phosphatidate <=> CDP-diacylglycerol. CTP + Phosphatidate <=> Diphosphate + CDP-diacylglycerol (R01799, EC 2.7.7.41). Catalysed by phosphatidate cytidylyltransferase: LWC08_08385.
2. CDP-diacylglycerol <=> Phosphatidylserine. CDP-diacylglycerol + L-Serine <=> CMP + Phosphatidylserine (R01800, EC 2.7.8.8). Catalysed by CDP-diacylglycerol---serine O-phosphatidyltransferase: pssA (LWC08_00965).
3. Phosphatidylserine <=> Phosphatidylethanolamine. Phosphatidylserine <=> Phosphatidylethanolamine + CO2 (R02055, EC 4.1.1.65). Catalysed by phosphatidylserine decarboxylase: LWC08_00960.

Reaction sequence 27
1. Carbamoyl phosphate + L-Ornithine <=> L-Citrulline. Carbamoyl phosphate + L-Ornithine <=> Orthophosphate + L-Citrulline (R01398, EC 2.1.3.3). Catalysed by ornithine carbamoyltransferase: argF (LWC08_00415).
2. L-Citrulline + L-Aspartate <=> N-(L-Arginino)succinate. ATP + L-Citrulline + L-Aspartate <=> AMP + Diphosphate + N-(L-Arginino)succinate (R01954, EC 6.3.4.5). Catalysed by argininosuccinate synthase: LWC08_00420.
3. N-(L-Arginino)succinate <=> L-Arginine + Fumarate. N-(L-Arginino)succinate <=> Fumarate + L-Arginine (R01086, EC 4.3.2.1). Catalysed by argininosuccinate lyase: argH (LWC08_00425).

Reaction sequence 28
1. Siroheme <=> 12,18-Didecarboxysiroheme. Siroheme <=> 12,18-Didecarboxysiroheme + 2 CO2 (R12000, EC 4.1.1.111). Catalysed by siroheme decarboxylase: LWC08_08460, LWC08_10840.
2. 12,18-Didecarboxysiroheme <=> Fe-coproporphyrin III (R12001). Catalysed by Fe-coproporphyrin III synthase: ahbC (LWC08_08440).
3. Fe-coproporphyrin III <=> Heme. Fe-coproporphyrin III + 2 S-Adenosyl-L-methionine <=> Heme + 2 CO2 + 2 5'-Deoxyadenosine + 2 L-Methionine (R12002, EC 1.3.98.6). Catalysed by AdoMet-dependent heme synthase: ahbD (LWC08_08455).

Reaction sequence 29
1. D-Fructose 6-phosphate <=> D-Mannose 6-phosphate. D-Mannose 6-phosphate <=> D-Fructose 6-phosphate (R00772, EC 5.3.1.8). Catalysed by mannose-1-phosphate guanylyltransferase / mannose-6-phosphate isomerase: LWC08_13650.
2. D-Mannose 6-phosphate <=> D-Mannose 1-phosphate (R01818, EC 5.4.2.8). Catalysed by phosphomannomutase / phosphoglucomutase: LWC08_13860.
3. D-Mannose 1-phosphate <=> GDP-mannose. GTP + D-Mannose 1-phosphate <=> Diphosphate + GDP-mannose (R00885, EC 2.7.7.13). Catalysed by mannose-1-phosphate guanylyltransferase / mannose-6-phosphate isomerase: LWC08_13650.

Reaction sequence 30
1. L-Serine <=> O-Acetyl-L-serine. L-Serine + Acetyl-CoA <=> O-Acetyl-L-serine + CoA (R00586, EC 2.3.1.30). Catalysed by serine O-acetyltransferase: LWC08_07000, LWC08_10060.
2. O-Acetyl-L-serine + Hydrogen sulfide <=> L-Cysteine. O-Acetyl-L-serine + Hydrogen sulfide <=> L-Cysteine + Acetate (R00897, EC 2.5.1.47). Catalysed by cysteine synthase: cysK (LWC08_10055).

Reaction sequence 31
1. Acetyl-CoA <=> Acetyl phosphate. Acetyl-CoA + Orthophosphate <=> CoA + Acetyl phosphate (R00230, EC 2.3.1.8). Catalysed by phosphate acetyltransferase: pta (LWC08_14365).
2. Acetyl phosphate <=> Acetate. ATP + Acetate <=> ADP + Acetyl phosphate (R00315, EC 2.7.2.1). Catalysed by acetate kinase: LWC08_14370.

Reaction sequence 32
1. L-Proline <=> (S)-1-Pyrroline-5-carboxylate. L-Proline + Quinone <=> (S)-1-Pyrroline-5-carboxylate + Hydroquinone (R01253, EC 1.5.5.2). Catalysed by RHH-type transcriptional regulator, proline utilization regulon repressor / proline dehydrogenase / delta 1-pyrroline-5-carboxylate dehydrogenase: LWC08_13730.
2. (S)-1-Pyrroline-5-carboxylate <=> L-Glutamate 5-semialdehyde. L-Glutamate 5-semialdehyde <=> (S)-1-Pyrroline-5-carboxylate + H2O (R03314). Non-enzymatic.
3. L-Glutamate 5-semialdehyde <=> L-Glutamate. L-Glutamate 5-semialdehyde + NADP+ + H2O <=> L-Glutamate + NADPH + H+ (R13148, EC 1.2.1.88). Catalysed by RHH-type transcriptional regulator, proline utilization regulon repressor / proline dehydrogenase / delta 1-pyrroline-5-carboxylate dehydrogenase: LWC08_13730.

Reaction sequence 33
1. UDP-glucose <=> UDP-glucuronate. UDP-glucose + H2O + 2 NAD+ <=> UDP-glucuronate + 2 NADH + 2 H+ (R00286, EC 1.1.1.22). Catalysed by UDPglucose 6-dehydrogenase: LWC08_04265.
2. UDP-glucuronate <=> UDP-D-galacturonate (R01385, EC 5.1.3.6). Catalysed by UDP-glucuronate 4-epimerase: LWC08_11640.

Reaction sequence 34
1. UDP-glucose <=> UDP-alpha-D-galactose (R00291, EC 5.1.3.2). Catalysed by UDP-glucose 4-epimerase: galE (LWC08_05970).
2. UDP-alpha-D-galactose <=> UDP-alpha-D-galactofuranose (R00505, EC 5.4.99.9). Catalysed by UDP-galactopyranose mutase: glf (LWC08_15345).

Reaction sequence 35 (genes listed for only part of it)
1. CO2 + D-Ribulose 1,5-bisphosphate <=> 3-Phospho-D-glycerate. Reaction R00024. No gene is listed for this step.
2. 3-Phospho-D-glycerate <=> 3-Phospho-D-glyceroyl phosphate. Reaction R01512 (LWC08_01525, LWC08_04450), as in step 7 of reaction sequence 4.
3. 3-Phospho-D-glyceroyl phosphate <=> D-Glyceraldehyde 3-phosphate. Reaction R01061 (gap, LWC08_01530), as in step 6 of reaction sequence 4. Alternatively: Reaction R01063 (LWC08_01530), as in step 6 of reaction sequence 4.
4. D-Glyceraldehyde 3-phosphate <=> Glycerone phosphate. Reaction R01015 (tpiA), as in step 5 of reaction sequence 4.
5. D-Glyceraldehyde 3-phosphate + Glycerone phosphate <=> D-Fructose 1,6-bisphosphate. Reaction R01068 (fba, LWC08_11755, LWC08_08350, LWC08_10800), as in step 4 of reaction sequence 4.
6. D-Fructose 1,6-bisphosphate <=> D-Fructose 6-phosphate. D-Fructose 1,6-bisphosphate + H2O <=> D-Fructose 6-phosphate + Orthophosphate (R00762, EC 3.1.3.11). Catalysed by fructose-1,6-bisphosphatase II: glpX (LWC08_05440); fructose-1,6-bisphosphatase I: fbp (LWC08_04940).
7. D-Fructose 6-phosphate + D-Glyceraldehyde 3-phosphate <=> D-Erythrose 4-phosphate + D-Xylulose 5-phosphate. Reaction R01067 (tkt, LWC08_15155, LWC08_15180, LWC08_15185, LWC08_15380, LWC08_15385, LWC08_15405), as in step 8 of reaction sequence 2.
8. D-Erythrose 4-phosphate + Glycerone phosphate <=> Sedoheptulose 1,7-bisphosphate. Sedoheptulose 1,7-bisphosphate <=> Glycerone phosphate + D-Erythrose 4-phosphate (R01829, EC 4.1.2.13). Catalysed by fructose-bisphosphate aldolase, class II: fba; fructose-bisphosphate aldolase, class I: LWC08_11755.
9. From the product of step 7: D-Erythrose 4-phosphate + D-Fructose 6-phosphate <=> Sedoheptulose 7-phosphate + D-Glyceraldehyde 3-phosphate. Reaction R08575 (fsa), as in step 7 of reaction sequence 2.
10. From the product of step 8: Sedoheptulose 1,7-bisphosphate <=> Sedoheptulose 7-phosphate. Reaction R01845. No gene is listed for this step.
11. Sedoheptulose 7-phosphate + D-Glyceraldehyde 3-phosphate <=> D-Ribose 5-phosphate + D-Xylulose 5-phosphate. Reaction R01641 (tkt, LWC08_15155, LWC08_15180, LWC08_15185, LWC08_15380, LWC08_15385, LWC08_15405), as in step 6 of reaction sequence 2.
12. D-Ribose 5-phosphate <=> D-Ribulose 5-phosphate. Reaction R01056 (rpiB), as in step 5 of reaction sequence 2.
13. From the product of step 11: D-Xylulose 5-phosphate <=> D-Ribulose 5-phosphate. Reaction R01529 (rpe), as in step 4 of reaction sequence 2.
14. D-Ribulose 5-phosphate <=> D-Ribulose 1,5-bisphosphate. Reaction R01523. No gene is listed for this step.

Reaction sequence 36 (genes listed for only part of it)
1. Uroporphyrinogen III <=> Precorrin 2. 2 S-Adenosyl-L-methionine + Uroporphyrinogen III <=> 2 S-Adenosyl-L-homocysteine + Precorrin 2 (R03194, EC 2.1.1.107). Catalysed by uroporphyrinogen III methyltransferase / synthase: cobA (LWC08_10450).
2. Precorrin 2 <=> Sirohydrochlorin. Precorrin 2 + NAD+ <=> Sirohydrochlorin + NADH + H+ (R03947, EC 1.3.1.76). Catalysed by precorrin-2 dehydrogenase: LWC08_04370.
3. Sirohydrochlorin <=> Cobalt-sirohydrochlorin. Sirohydrochlorin + Cobalt ion <=> Cobalt-sirohydrochlorin + 2 H+ (R05807, EC 4.99.1.3). Catalysed by sirohydrochlorin cobaltochelatase: LWC08_04580, LWC08_06085.
4. Cobalt-sirohydrochlorin <=> Cobalt-factor III. Cobalt-sirohydrochlorin + S-Adenosyl-L-methionine <=> Cobalt-factor III + S-Adenosyl-L-homocysteine (R05808, EC 2.1.1.151). Catalysed by precorrin-2/cobalt-factor-2 C20-methyltransferase: cobI (LWC08_04600).
5. Cobalt-factor III <=> Cobalt-precorrin 4. S-Adenosyl-L-methionine + Cobalt-factor III + Reduced acceptor <=> S-Adenosyl-L-homocysteine + Cobalt-precorrin 4 + Acceptor (R11580, EC 2.1.1.272). Catalysed by precorrin-3B C17-methyltransferase / cobalt-factor III methyltransferase: cobJ (LWC08_10855).
6. Cobalt-precorrin 4 <=> Cobalt-precorrin 5A. Cobalt-precorrin 4 + S-Adenosyl-L-methionine <=> Cobalt-precorrin 5A + S-Adenosyl-L-homocysteine (R05810, EC 2.1.1.271). Catalysed by precorrin-4/cobalt-precorrin-4 C11-methyltransferase: cobM (LWC08_10825).
7. Cobalt-precorrin 5A <=> Cobalt-precorrin 5B. Cobalt-precorrin 5A + H2O <=> Cobalt-precorrin 5B + Acetaldehyde (R07772, EC 3.7.1.12). Catalysed by cobalt-precorrin 5A hydrolase: LWC08_10850.
8. Cobalt-precorrin 5B <=> Cobalt-precorrin 6. Cobalt-precorrin 5B + S-Adenosyl-L-methionine <=> Cobalt-precorrin 6 + S-Adenosyl-L-homocysteine (R07773, EC 2.1.1.195). Catalysed by cobalt-precorrin-5B (C1)-methyltransferase: LWC08_12040.
9. Cobalt-precorrin 6 <=> Cobalt-dihydro-precorrin 6. Reaction R05812. No gene is listed for this step.
10. Cobalt-dihydro-precorrin 6 <=> Cobalt-precorrin 7. Cobalt-dihydro-precorrin 6 + S-Adenosyl-L-methionine <=> Cobalt-precorrin 7 + S-Adenosyl-L-homocysteine + CO2 (R07774, EC 2.1.1.196). Catalysed by precorrin-6B C5,15-methyltransferase / cobalt-precorrin-6B C5,C15-methyltransferase: cbiE (LWC08_12035).
11. Cobalt-precorrin 7 <=> Cobalt-precorrin 8. Cobalt-precorrin 7 + S-Adenosyl-L-methionine <=> Cobalt-precorrin 8 + S-Adenosyl-L-homocysteine (R07775, EC 2.1.1.289). Catalysed by precorrin-6B C5,15-methyltransferase / cobalt-precorrin-6B C5,C15-methyltransferase: cbiE.
12. Cobalt-precorrin 8 <=> Cobyrinate (R05814, EC 5.4.99.60). Catalysed by precorrin-8X/cobalt-precorrin-8 methylmutase: LWC08_13080.
13. Cobyrinate <=> Cob(II)yrinate a,c diamide. Cobyrinate + 2 L-Glutamine + 2 ATP + 2 H2O <=> Cob(II)yrinate a,c diamide + 2 L-Glutamate + 2 ADP + 2 Orthophosphate (R05815, EC 6.3.5.11). Catalysed by cobyrinic acid a,c-diamide synthase: LWC08_10480, LWC08_12045.

Reaction sequence 37 (genes listed for only part of it)
1. 5-Phospho-alpha-D-ribose 1-diphosphate + L-Glutamine <=> 5-Phosphoribosylamine. 5-Phosphoribosylamine + Diphosphate + L-Glutamate <=> L-Glutamine + 5-Phospho-alpha-D-ribose 1-diphosphate + H2O (R01072, EC 2.4.2.14). Catalysed by amidophosphoribosyltransferase: purF (LWC08_08085).
2. 5-Phosphoribosylamine <=> 5'-Phosphoribosylglycinamide. ATP + 5-Phosphoribosylamine + Glycine <=> ADP + Orthophosphate + 5'-Phosphoribosylglycinamide (R04144, EC 6.3.4.13). Catalysed by phosphoribosylamine---glycine ligase: purD (LWC08_10235).
3. 5'-Phosphoribosylglycinamide <=> 5'-Phosphoribosyl-N-formylglycinamide. 10-Formyltetrahydrofolate + 5'-Phosphoribosylglycinamide <=> Tetrahydrofolate + 5'-Phosphoribosyl-N-formylglycinamide (R04325, EC 2.1.2.2). Catalysed by phosphoribosylglycinamide formyltransferase 1: purN (LWC08_10445). Alternatively: Formate + ATP + 5'-Phosphoribosylglycinamide <=> ADP + Orthophosphate + 5'-Phosphoribosyl-N-formylglycinamide (R06974, EC 6.3.1.21). Catalysed by phosphoribosylglycinamide formyltransferase 2: purT (LWC08_07590).
4. 5'-Phosphoribosyl-N-formylglycinamide <=> 2-(Formamido)-N1-(5'-phosphoribosyl)acetamidine. ATP + 5'-Phosphoribosyl-N-formylglycinamide + L-Glutamine + H2O <=> ADP + Orthophosphate + 2-(Formamido)-N1-(5'-phosphoribosyl)acetamidine + L-Glutamate (R04463, EC 6.3.5.3). Catalysed by phosphoribosylformylglycinamidine synthase subunit PurQ / glutaminase: LWC08_04045; phosphoribosylformylglycinamidine synthase subunit PurSL: LWC08_10940.
5. 2-(Formamido)-N1-(5'-phosphoribosyl)acetamidine <=> Aminoimidazole ribotide. ATP + 2-(Formamido)-N1-(5'-phosphoribosyl)acetamidine <=> ADP + Orthophosphate + Aminoimidazole ribotide (R04208, EC 6.3.3.1). Catalysed by phosphoribosylformylglycinamidine cyclo-ligase: purM (LWC08_08240).
6. Aminoimidazole ribotide <=> 5-Carboxyamino-1-(5-phospho-D-ribosyl)imidazole. Reaction R07404. No gene is listed for this step.
7. 5-Carboxyamino-1-(5-phospho-D-ribosyl)imidazole <=> 1-(5-Phospho-D-ribosyl)-5-amino-4-imidazolecarboxylate (R07405, EC 5.4.99.18). Catalysed by 5-(carboxyamino)imidazole ribonucleotide mutase: purE (LWC08_10240), LWC08_10335.
8. 1-(5-Phospho-D-ribosyl)-5-amino-4-imidazolecarboxylate <=> 1-(5'-Phosphoribosyl)-5-amino-4-(N-succinocarboxamide)-imidazole. ATP + 1-(5-Phospho-D-ribosyl)-5-amino-4-imidazolecarboxylate + L-Aspartate <=> ADP + Orthophosphate + 1-(5'-Phosphoribosyl)-5-amino-4-(N-succinocarboxamide)-imidazole (R04591, EC 6.3.2.6). Catalysed by phosphoribosylaminoimidazole-succinocarboxamide synthase: LWC08_01065.
9. 1-(5'-Phosphoribosyl)-5-amino-4-(N-succinocarboxamide)-imidazole <=> 1-(5'-Phosphoribosyl)-5-amino-4-imidazolecarboxamide. 1-(5'-Phosphoribosyl)-5-amino-4-(N-succinocarboxamide)-imidazole <=> Fumarate + 1-(5'-Phosphoribosyl)-5-amino-4-imidazolecarboxamide (R04559, EC 4.3.2.2). Catalysed by adenylosuccinate lyase: purB.
10. 1-(5'-Phosphoribosyl)-5-amino-4-imidazolecarboxamide <=> 1-(5'-Phosphoribosyl)-5-formamido-4-imidazolecarboxamide. 10-Formyltetrahydrofolate + 1-(5'-Phosphoribosyl)-5-amino-4-imidazolecarboxamide <=> Tetrahydrofolate + 1-(5'-Phosphoribosyl)-5-formamido-4-imidazolecarboxamide (R04560, EC 2.1.2.3). Catalysed by phosphoribosylaminoimidazolecarboxamide formyltransferase / IMP cyclohydrolase: LWC08_11315.
11. 1-(5'-Phosphoribosyl)-5-formamido-4-imidazolecarboxamide <=> IMP. IMP + H2O <=> 1-(5'-Phosphoribosyl)-5-formamido-4-imidazolecarboxamide (R01127, EC 3.5.4.10). Catalysed by phosphoribosylaminoimidazolecarboxamide formyltransferase / IMP cyclohydrolase: LWC08_11315.

Reaction sequence 38 (genes listed for only part of it)
1. Acetyl-CoA + Oxaloacetate <=> Citrate. Reaction R00351 (LWC08_11900), as in step 1 of reaction sequence 7.
2. Citrate <=> Isocitrate. Reaction R01325 (LWC08_14820), as in step 2 of reaction sequence 7. Then: Reaction R01900 (LWC08_14820), as in step 2 of reaction sequence 7. Alternatively: Reaction R01324 (LWC08_14820), as in step 2 of reaction sequence 7.
3. Isocitrate <=> 2-Oxoglutarate. Reaction R01899 (icd), as in step 3 of reaction sequence 7. Then: Reaction R00268 (icd), as in step 3 of reaction sequence 7. Alternatively: Reaction R00267 (icd), as in step 3 of reaction sequence 7.
4. 2-Oxoglutarate + Enzyme N6-(lipoyl)lysine => [Dihydrolipoyllysine-residue succinyltransferase] S-succinyldihydrolipoyllysine. Reaction R00621 then R03316 or R01700. No gene is listed for this step.
5. [Dihydrolipoyllysine-residue succinyltransferase] S-succinyldihydrolipoyllysine => Succinyl-CoA + Enzyme N6-(dihydrolipoyl)lysine. Reaction R02570. No gene is listed for this step.
6. Enzyme N6-(dihydrolipoyl)lysine <=> Enzyme N6-(lipoyl)lysine. Reaction R07618 (lpdA), as in step 4 of reaction sequence 20.
- Alternative to steps 4-5: 2-Oxoglutarate <=> Succinyl-CoA. 2 Reduced ferredoxin + Succinyl-CoA + CO2 + 2 H+ <=> 2 Oxidized ferredoxin + 2-Oxoglutarate + CoA (R01197, EC 1.2.7.11, 1.2.7.3). Catalysed by 2-oxoglutarate/2-oxoacid ferredoxin oxidoreductase subunit alpha: LWC08_05450, LWC08_09345, LWC08_11680; 2-oxoglutarate/2-oxoacid ferredoxin oxidoreductase subunit beta: LWC08_05445, LWC08_09350, LWC08_11685; 2-oxoglutarate ferredoxin oxidoreductase subunit delta: LWC08_09340, LWC08_11675; 2-oxoglutarate ferredoxin oxidoreductase subunit gamma: LWC08_09355, LWC08_11690.
7. Succinyl-CoA <=> Succinate. Reaction R00405 or R00432 or R00727 or R10343. No gene is listed for this step.
8. Succinate <=> Fumarate. Quinone + Succinate <=> Hydroquinone + Fumarate (R02164, EC 1.3.5.1). Catalysed by succinate dehydrogenase flavoprotein subunit: LWC08_10375, LWC08_12080; succinate dehydrogenase iron-sulfur subunit: LWC08_10380, LWC08_12085; succinate dehydrogenase subunit C: LWC08_10370, LWC08_12075.
9. Fumarate <=> (S)-Malate. (S)-Malate <=> Fumarate + H2O (R01082, EC 4.2.1.2). Catalysed by fumarate hydratase subunit alpha: LWC08_07255, LWC08_12090; fumarate hydratase subunit beta: LWC08_07250, LWC08_12095; fumarate hydratase, class II: LWC08_00310.
10. (S)-Malate <=> Oxaloacetate. Reaction R00342 or R00361. No gene is listed for this step.

Reaction sequence 39 (genes listed for only part of it)
1. Acetyl-CoA <=> Pyruvate. Reaction R01196 (LWC08_05450, LWC08_09345, LWC08_11680, LWC08_05445, LWC08_09350, LWC08_11685, nifJ), as in the alternative to steps 1-3 of reaction sequence 20. Alternatively: Reaction R10866 (nifJ), as in the alternative to steps 1-3 of reaction sequence 20.
2. Pyruvate <=> Phosphoenolpyruvate. ATP + Pyruvate + H2O <=> AMP + Phosphoenolpyruvate + Orthophosphate (R00199, EC 2.7.9.2). Catalysed by pyruvate, water dikinase: LWC08_05030, LWC08_06690, LWC08_12895, LWC08_14905.
3. Phosphoenolpyruvate <=> Oxaloacetate. Reaction R00345. No gene is listed for this step.
- Alternative to steps 2-3: Pyruvate <=> Oxaloacetate. ATP + Pyruvate + HCO3- <=> ADP + Orthophosphate + Oxaloacetate (R00344, EC 6.4.1.1). Catalysed by pyruvate carboxylase: LWC08_05035.
4. Oxaloacetate <=> (S)-Malate. Reaction R00342. No gene is listed for this step.
5. (S)-Malate <=> Fumarate. Reaction R01082 (LWC08_07255, LWC08_12090, LWC08_07250, LWC08_12095, LWC08_00310), as in step 9 of reaction sequence 38.
6. Fumarate <=> Succinate. Reaction R02164 (LWC08_10375, LWC08_12080, LWC08_10380, LWC08_12085, LWC08_10370, LWC08_12075), as in step 8 of reaction sequence 38.
7. Succinate <=> Succinyl-CoA. Reaction R00405. No gene is listed for this step.
8. Succinyl-CoA <=> 2-Oxoglutarate. Reaction R01197 (LWC08_05450, LWC08_09345, LWC08_11680, LWC08_05445, LWC08_09350, LWC08_11685, LWC08_09340, LWC08_11675, LWC08_09355, LWC08_11690), as in the alternative to steps 4-5 of reaction sequence 38.
9. 2-Oxoglutarate <=> Isocitrate. Reaction R00267 (icd), as in step 3 of reaction sequence 7.
10. Isocitrate <=> cis-Aconitate. Reaction R01900 (LWC08_14820), as in step 2 of reaction sequence 7.
11. cis-Aconitate <=> Citrate. Reaction R01325 (LWC08_14820), as in step 2 of reaction sequence 7.
12. Citrate <=> (3S)-Citryl-CoA. Reaction R01322. No gene is listed for this step.
13. (3S)-Citryl-CoA <=> Oxaloacetate + Acetyl-CoA. Reaction R00354. No gene is listed for this step.

Reaction sequence 40 (genes listed for only part of it)
1. GTP <=> Formamidopyrimidine nucleoside triphosphate. GTP + H2O <=> Formamidopyrimidine nucleoside triphosphate (R00428, EC 3.5.4.16). Catalysed by GTP cyclohydrolase IB: folE2 (LWC08_05710).
2. Formamidopyrimidine nucleoside triphosphate <=> 2,5-Diaminopyrimidine nucleoside triphosphate. Formamidopyrimidine nucleoside triphosphate + H2O <=> 2,5-Diaminopyrimidine nucleoside triphosphate + Formate (R05046, EC 3.5.4.16). Catalysed by GTP cyclohydrolase IB: folE2.
3. 2,5-Diaminopyrimidine nucleoside triphosphate <=> 2,5-Diamino-6-(5'-triphosphoryl-3',4'-trihydroxy-2'-oxopentyl)-amino-4-oxopyrimidine (R05048, EC 3.5.4.16). Catalysed by GTP cyclohydrolase IB: folE2.
4. 2,5-Diamino-6-(5'-triphosphoryl-3',4'-trihydroxy-2'-oxopentyl)-amino-4-oxopyrimidine <=> 7,8-Dihydroneopterin 3'-triphosphate. 7,8-Dihydroneopterin 3'-triphosphate + H2O <=> 2,5-Diamino-6-(5'-triphosphoryl-3',4'-trihydroxy-2'-oxopentyl)-amino-4-oxopyrimidine (R04639, EC 3.5.4.16). Catalysed by GTP cyclohydrolase IB: folE2.
5. 7,8-Dihydroneopterin 3'-triphosphate <=> Dihydroneopterin phosphate. Reaction R04638. No gene is listed for this step.
6. Dihydroneopterin phosphate <=> 7,8-Dihydroneopterin. Reaction R04621. No gene is listed for this step.
- Alternative to steps 5-6: 7,8-Dihydroneopterin 3'-triphosphate <=> 7,8-Dihydroneopterin. 7,8-Dihydroneopterin 3'-triphosphate + 3 H2O <=> 7,8-Dihydroneopterin + 3 Orthophosphate (R04620, EC 3.1.3.1). Catalysed by alkaline phosphatase: LWC08_07455.
7. 7,8-Dihydroneopterin <=> 6-(Hydroxymethyl)-7,8-dihydropterin. Reaction R03504. No gene is listed for this step.
8. 6-(Hydroxymethyl)-7,8-dihydropterin <=> 6-Hydroxymethyl-7,8-dihydropterin diphosphate. ATP + 6-(Hydroxymethyl)-7,8-dihydropterin <=> AMP + 6-Hydroxymethyl-7,8-dihydropterin diphosphate (R03503, EC 2.7.6.3). Catalysed by 2-amino-4-hydroxy-6-hydroxymethyldihydropteridine diphosphokinase: folK (LWC08_04775).
9. From the product of step 7: 6-(Hydroxymethyl)-7,8-dihydropterin <=> Dihydropteroate. 6-(Hydroxymethyl)-7,8-dihydropterin + 4-Aminobenzoate <=> Dihydropteroate + H2O (R03066, EC 2.5.1.15). Catalysed by dihydropteroate synthase: folP (LWC08_00450).
10. From the product of step 8: 6-Hydroxymethyl-7,8-dihydropterin diphosphate <=> Dihydropteroate. 6-Hydroxymethyl-7,8-dihydropterin diphosphate + 4-Aminobenzoate <=> Diphosphate + Dihydropteroate (R03067, EC 2.5.1.15). Catalysed by dihydropteroate synthase: folP.
11. Dihydropteroate <=> Dihydrofolate. ATP + Dihydropteroate + L-Glutamate <=> ADP + Orthophosphate + Dihydrofolate (R02237, EC 6.3.2.12, 6.3.2.17). Catalysed by dihydrofolate synthase / folylpolyglutamate synthase: LWC08_09185.
12. Dihydrofolate <=> Tetrahydrofolate. Reaction R00936 or R00939. No gene is listed for this step.

Reaction sequence 41 (genes listed for only part of it)
1. UDP-N-acetyl-alpha-D-glucosamine <=> UDP-3-O-(3-hydroxytetradecanoyl)-N-acetylglucosamine. (3R)-3-Hydroxytetradecanoyl-[acyl-carrier protein] + UDP-N-acetyl-alpha-D-glucosamine <=> Acyl-carrier protein + UDP-3-O-(3-hydroxytetradecanoyl)-N-acetylglucosamine (R04567, EC 2.3.1.129). Catalysed by UDP-N-acetylglucosamine acyltransferase: lpxA (LWC08_08115).
2. UDP-3-O-(3-hydroxytetradecanoyl)-N-acetylglucosamine <=> UDP-3-O-(3-hydroxytetradecanoyl)-D-glucosamine. UDP-3-O-(3-hydroxytetradecanoyl)-N-acetylglucosamine + H2O <=> UDP-3-O-(3-hydroxytetradecanoyl)-D-glucosamine + Acetate (R04587, EC 3.5.1.108). Catalysed by UDP-3-O-[3-hydroxymyristoyl] N-acetylglucosamine deacetylase: lpxC (LWC08_08000).
3. UDP-3-O-(3-hydroxytetradecanoyl)-D-glucosamine <=> UDP-2,3-bis(3-hydroxytetradecanoyl)glucosamine. UDP-3-O-(3-hydroxytetradecanoyl)-D-glucosamine + (3R)-3-Hydroxytetradecanoyl-[acyl-carrier protein] <=> UDP-2,3-bis(3-hydroxytetradecanoyl)glucosamine + Acyl-carrier protein (R04550, EC 2.3.1.191). Catalysed by UDP-3-O-[3-hydroxymyristoyl] glucosamine N-acyltransferase: lpxD (LWC08_08125).
4. UDP-2,3-bis(3-hydroxytetradecanoyl)glucosamine <=> Lipid X. UDP-2,3-bis(3-hydroxytetradecanoyl)glucosamine + H2O <=> UMP + Lipid X (R04549, EC 3.6.1.54). Catalysed by UDP-2,3-diacylglucosamine hydrolase: lpxI (LWC08_08110).
5. UDP-2,3-bis(3-hydroxytetradecanoyl)glucosamine + Lipid X <=> Lipid A disaccharide. UDP-2,3-bis(3-hydroxytetradecanoyl)glucosamine + Lipid X <=> UDP + Lipid A disaccharide (R04606, EC 2.4.1.182). Catalysed by lipid-A-disaccharide synthase: lpxB (LWC08_13700).
6. Lipid A disaccharide <=> 2,3,2'3'-Tetrakis(3-hydroxytetradecanoyl)-D-glucosaminyl-1,6-beta-D-glucosamine 1,4'-bisphosphate. ATP + Lipid A disaccharide <=> ADP + 2,3,2'3'-Tetrakis(3-hydroxytetradecanoyl)-D-glucosaminyl-1,6-beta-D-glucosamine 1,4'-bisphosphate (R04657, EC 2.7.1.130). Catalysed by tetraacyldisaccharide 4'-kinase: lpxK (LWC08_12830).
7. 2,3,2'3'-Tetrakis(3-hydroxytetradecanoyl)-D-glucosaminyl-1,6-beta-D-glucosamine 1,4'-bisphosphate <=> 3-Deoxy-D-manno-octulosonyl-lipid IV(A). 2,3,2'3'-Tetrakis(3-hydroxytetradecanoyl)-D-glucosaminyl-1,6-beta-D-glucosamine 1,4'-bisphosphate + CMP-3-deoxy-D-manno-octulosonate <=> 3-Deoxy-D-manno-octulosonyl-lipid IV(A) + CMP (R04658, EC 2.4.99.12). Catalysed by 3-deoxy-D-manno-octulosonic-acid transferase: LWC08_05950.
8. 3-Deoxy-D-manno-octulosonyl-lipid IV(A) <=> KDO2-lipid IVA. 3-Deoxy-D-manno-octulosonyl-lipid IV(A) + CMP-3-deoxy-D-manno-octulosonate <=> KDO2-lipid IVA + CMP (R05074, EC 2.4.99.13). Catalysed by 3-deoxy-D-manno-octulosonic-acid transferase: LWC08_05950.
9. KDO2-lipid IVA <=> Lauroyl-KDO2-lipid IV(A). Dodecanoyl-[acyl-carrier protein] + KDO2-lipid IVA <=> Lauroyl-KDO2-lipid IV(A) + Acyl-carrier protein (R05146, EC 2.3.1.241). Catalysed by Kdo2-lipid IVA lauroyltransferase/acyltransferase: LWC08_04755.
10. Lauroyl-KDO2-lipid IV(A) <=> KDO2-lipid A. Reaction R05075. No gene is listed for this step.

Reaction sequence 42 (genes listed for only part of it)
1. L-Aspartate <=> 4-Phospho-L-aspartate. Reaction R00480 (LWC08_04235), as in step 1 of reaction sequence 6.
2. 4-Phospho-L-aspartate <=> L-Aspartate 4-semialdehyde. Reaction R02291 (LWC08_00990), as in step 2 of reaction sequence 6.
3. L-Aspartate 4-semialdehyde <=> (2S,4S)-4-Hydroxy-2,3,4,5-tetrahydrodipicolinate. Reaction R10147 (dapA), as in step 3 of reaction sequence 6.
4. (2S,4S)-4-Hydroxy-2,3,4,5-tetrahydrodipicolinate <=> 2,3,4,5-Tetrahydrodipicolinate. Reaction R04198 (dapB), as in step 4 of reaction sequence 6. Alternatively: Reaction R04199 (dapB), as in step 4 of reaction sequence 6.
5. 2,3,4,5-Tetrahydrodipicolinate <=> N-Succinyl-2-L-amino-6-oxoheptanedioate. Reaction R04365. No gene is listed for this step.
6. N-Succinyl-2-L-amino-6-oxoheptanedioate <=> N-Succinyl-LL-2,6-diaminoheptanedioate. N-Succinyl-LL-2,6-diaminoheptanedioate + 2-Oxoglutarate <=> N-Succinyl-2-L-amino-6-oxoheptanedioate + L-Glutamate (R04475, EC 2.6.1.17). Catalysed by acetylornithine/N-succinyldiaminopimelate aminotransferase: LWC08_06100.
7. N-Succinyl-LL-2,6-diaminoheptanedioate <=> LL-2,6-Diaminoheptanedioate. N-Succinyl-LL-2,6-diaminoheptanedioate + H2O <=> Succinate + LL-2,6-Diaminoheptanedioate (R02734, EC 3.5.1.18). Catalysed by succinyl-diaminopimelate desuccinylase: LWC08_04195.
8. LL-2,6-Diaminoheptanedioate <=> meso-2,6-Diaminoheptanedioate. Reaction R02735 (dapF), as in step 6 of reaction sequence 6.
9. meso-2,6-Diaminoheptanedioate <=> L-Lysine. Reaction R00451 (lysA, LWC08_10690), as in step 7 of reaction sequence 6.

Reaction sequence 43
1. Malonyl-[acyl-carrier protein] <=> Malonyl-[acp] methyl ester. S-Adenosyl-L-methionine + Malonyl-[acyl-carrier protein] <=> S-Adenosyl-L-homocysteine + Malonyl-[acp] methyl ester (R09543, EC 2.1.1.197). Catalysed by malonyl-CoA O-methyltransferase: LWC08_06210.

This pathway is Metabolic pathways - Desulfobaculum bizertense.
KEGG pathway pbiz01100
